A KEGG organism pathway
Organism: Limnohabitans sp. YIMB22184 (Prokaryotes > Bacteria > Betaproteobacteria > Limnohabitans)
Derived from the reference map by orthology, which does not show that the pathway is active here.
Only part of this genome's gene assignments is listed here.

Reactions:
  Cyclohexane-1-carboxylate => trans-4-Hydroxycyclohexanecarboxylate. Cyclohexane-1-carboxylate + 2 Reduced ferredoxin + Oxygen + 2 H+ <=> trans-4-Hydroxycyclohexanecarboxylate + 2 Oxidized ferredoxin + H2O (R13327, EC 1.14.15.40). Catalysed by ferredoxin, 2Fe-2S: fdx (ACHEXL_04320).
  3-Oxoadipyl-CoA => Succinyl-CoA + Acetyl-CoA. Succinyl-CoA + Acetyl-CoA <=> CoA + 3-Oxoadipyl-CoA (R00829, EC 2.3.1.174). Catalysed by 3-oxoadipyl-CoA thiolase: pcaF (ACHEXL_10635).

The pathway described above: Benzoate degradation - Limnohabitans sp. YIMB22184
KEGG pathway liy00362
Class: Metabolism > Xenobiotics biodegradation and metabolism
